output (mishakula-group/BioEMMA_article): alpha-tomatine degradation
Organism: an organism or community that the file does not name
15 reactions and 4 genes.

reaction | equation | compartment | EC | gene rule | PMID
rxn00020_c0: cellobiose glucohydrolase | H2O + CELB -> 2 beta-D-Glucose | cytosol | 3.2.1.21 | BJKHBEAE_00766 or BJKHBEAE_02054 or BJKHBEAE_02363 or BJKHBEAE_02607 | -
rxn00222_c0: cellobiose glucohydrolase | H2O + CELB -> 2 D-Glucose | cytosol | 3.2.1.21 | BJKHBEAE_00766 or BJKHBEAE_02054 or BJKHBEAE_02363 or BJKHBEAE_02607 | -
rxn09978_c0: beta-glucosidase (methyl-alpha-D-glucoside) | H2O + alpha-Methyl-D-glucoside <-> D-Glucose + Methanol | cytosol | 3.2.1.21 | BJKHBEAE_00766 or BJKHBEAE_02054 or BJKHBEAE_02363 or BJKHBEAE_02607 | -
rxn09979_c0: beta-glucosidase | H2O + beta-Methylglucoside <-> D-Glucose + Methanol | cytosol | 3.2.1.21 | BJKHBEAE_00766 or BJKHBEAE_02054 or BJKHBEAE_02363 or BJKHBEAE_02607 | -
rxn03402_c0: beta-D-Glucosyl-2-coumarinate glucohydrolase | H2O + beta-D-Glucosyl-2-coumarinate -> D-Glucose + 2-Coumarinate | cytosol | 3.2.1.21 | BJKHBEAE_00766 or BJKHBEAE_02054 or BJKHBEAE_02363 or BJKHBEAE_02607 | -
rxn06403_c0: D-Glucoside glucohydrolase | H2O + D-Glucoside -> D-Glucose + ROH | cytosol | 3.2.1.21 | BJKHBEAE_00766 or BJKHBEAE_02054 or BJKHBEAE_02363 or BJKHBEAE_02607 | -
rxn06823_c0: Cyanoglycoside glucohydrolase | H2O + Cyanoglycoside -> D-Glucose + Cyanohydrin | cytosol | 3.2.1.21 | BJKHBEAE_00766 or BJKHBEAE_02054 or BJKHBEAE_02363 or BJKHBEAE_02607 | -
rxn15007_c0: cellobiose glucohydrolase | H2O + beta-Cellobiose -> 2 beta-D-Glucose | cytosol | 3.2.1.21 | BJKHBEAE_00766 or BJKHBEAE_02054 or BJKHBEAE_02363 or BJKHBEAE_02607 | -
rxn15033_c0: cellobiose glucohydrolase | H2O + alpha-Cellobiose -> 2 ALPHA-D-GLUCOSE | cytosol | 3.2.1.21 | BJKHBEAE_00766 or BJKHBEAE_02054 or BJKHBEAE_02363 or BJKHBEAE_02607 | -
rxn15501_c0: Cyanoglycoside glucohydrolase | H2O + Cyanoglycoside -> beta-D-Glucose + Cyanohydrin | cytosol | 3.2.1.21 | BJKHBEAE_00766 or BJKHBEAE_02054 or BJKHBEAE_02363 or BJKHBEAE_02607 | -
rxn15502_c0: Cyanoglycoside glucohydrolase | H2O + Cyanoglycoside -> Cyanohydrin + ALPHA-D-GLUCOSE | cytosol | 3.2.1.21 | BJKHBEAE_00766 or BJKHBEAE_02054 or BJKHBEAE_02363 or BJKHBEAE_02607 | -
rxn15505_c0: beta-D-Glucosyl-2-coumarinate glucohydrolase | H2O + beta-D-Glucosyl-2-coumarinate -> beta-D-Glucose + 2-Coumarinate | cytosol | 3.2.1.21 | BJKHBEAE_00766 or BJKHBEAE_02054 or BJKHBEAE_02363 or BJKHBEAE_02607 | -
rxn15506_c0: beta-D-Glucosyl-2-coumarinate glucohydrolase | H2O + beta-D-Glucosyl-2-coumarinate -> 2-Coumarinate + ALPHA-D-GLUCOSE | cytosol | 3.2.1.21 | BJKHBEAE_00766 or BJKHBEAE_02054 or BJKHBEAE_02363 or BJKHBEAE_02607 | -
rxn15575_c0: 1,4-beta-D-Glucan glucohydrolase | H2O + Cellulose -> beta-D-Glucose | cytosol | 3.2.1.21 | BJKHBEAE_00766 or BJKHBEAE_02054 or BJKHBEAE_02363 or BJKHBEAE_02607 | -
rxn90112_c0: Extracellular cellulose degradation | 499 H2O + Cellulose-e0 -> 500 D-Glucose | extracellular space | 3.2.1.21 | BJKHBEAE_00766 or BJKHBEAE_02054 or BJKHBEAE_02363 or BJKHBEAE_02607 | -